Xylan Metabolism in an organism or community that the file does not name
Subsystem of SRR9205939.asm1 (Gibbons-Lab/2021_microbiome_course_data), a genome-scale metabolic model of an organism or community that the file does not name. It holds 4 reactions and 2 genes.
The model file names no subsystems; reactions are grouped by the subsystem or pathway that their identifiers have in BiGG, VMH, KEGG or MetaCyc, so a group may be only a fragment of its pathway.

1. Alpha-glucuronidase, de-branching xylan (GLCURS1)
   H2O + Xylan (4 backbone units, 1 glcur side chain) <=> D-Glucuronate + Xylotetraose  (cytosol)

2. Exo-xylosidase (XYLOS1)
   3 H2O + Xylotetraose <=> 4 D-Xylose  (cytosol)
   Genes: k141_14_20 or k141_7_44

3. Exo-xylosidase (XYLOS2)
   2 H2O + Xylotriose <=> 3 D-Xylose  (cytosol)
   Genes: k141_14_20 or k141_7_44

4. Exo-xylosidase (XYLOS3)
   H2O + Xylobiose <=> 2 D-Xylose  (cytosol)
   Genes: k141_14_20 or k141_7_44

Genes: k141_14_20, k141_7_44